Fatty acid oxidation in Escherichia coli O104 H4 str LB226692
Subsystem of AGORA2 Escherichia coli O104 H4 str LB226692, a genome-scale metabolic model of Escherichia coli O104 H4 str LB226692, version 2.01. It holds 10 reactions and 7 genes.

- Acetyl-CoA + Butanoyl-CoA ⇌ 3-Oxohexanoyl-CoA + CoA in the cytosol. acetyl-CoA C-acyltransferase (butanoyl-CoA) (r) (EC 2.3.1.16), encoded by (Escherichia_coli_O104_H4_str_LB226692__.RAST.CDS.3071 or Escherichia_coli_O104_H4_str_LB226692__.RAST.CDS.1304) or (Escherichia_coli_O104_H4_str_LB226692__.RAST.CDS.2553 or Escherichia_coli_O104_H4_str_LB226692__.RAST.CDS.3071 or Escherichia_coli_O104_H4_str_LB226692__.RAST.CDS.1304).
- Acetyl-CoA + Hexanoyl-CoA (n-C6:0CoA) ⇌ 3-Oxooctanoyl-CoA + CoA in the cytosol. acetyl-CoA C-acyltransferase (hexanoyl-CoA) (r) (EC 2.3.1.16), encoded by Escherichia_coli_O104_H4_str_LB226692__.RAST.CDS.1304 or Escherichia_coli_O104_H4_str_LB226692__.RAST.CDS.3071.
- Acetyl-CoA + Octanoyl-CoA (n-C8:0CoA) ⇌ 3-Oxodecanoyl-CoA + CoA in the cytosol. acetyl-CoA C-acyltransferase (octanoyl-CoA) (r) (EC 2.3.1.16), encoded by Escherichia_coli_O104_H4_str_LB226692__.RAST.CDS.3071 or Escherichia_coli_O104_H4_str_LB226692__.RAST.CDS.1304.
- Acetyl-CoA + Decanoyl-CoA (n-C10:0CoA) ⇌ 3-Oxododecanoyl-CoA + CoA in the cytosol. acetyl-CoA C-acyltransferase (decanoyl-CoA) (r) (EC 2.3.1.16), encoded by Escherichia_coli_O104_H4_str_LB226692__.RAST.CDS.1304 or Escherichia_coli_O104_H4_str_LB226692__.RAST.CDS.3071.
- Acetyl-CoA + Dodecanoyl-CoA (n-C12:0CoA) ⇌ 3-Oxotetradecanoyl-CoA + CoA in the cytosol. acetyl-CoA C-acyltransferase (dodecanoyl-CoA) (r) (EC 2.3.1.16), encoded by Escherichia_coli_O104_H4_str_LB226692__.RAST.CDS.1304 or Escherichia_coli_O104_H4_str_LB226692__.RAST.CDS.3071.
- Acetyl-CoA + Tetradecanoyl-CoA (n-C14:0CoA) ⇌ 3-oxopalmitoyl-CoA(4-) + CoA in the cytosol. acetyl-CoA C-acyltransferase (tetradecanoyl-CoA) (r) (EC 2.3.1.16), encoded by Escherichia_coli_O104_H4_str_LB226692__.RAST.CDS.3071 or Escherichia_coli_O104_H4_str_LB226692__.RAST.CDS.1304.
- acyl carrier protein + Acetyl-CoA ⇌ Acetyl-ACP + CoA in the cytosol. Acetyl Coenzyme A Acp Transacylase (EC 2.3.1.38), encoded by Escherichia_coli_O104_H4_str_LB226692__.RAST.CDS.4581 and Escherichia_coli_O104_H4_str_LB226692__.RAST.CDS.4577.
- gamma-butyrobetainyl-CoA + NAD+ ⇌ crotonobetainyl-CoA + H+ + NADH in the cytosol. Butyrobetainyl-CoA conversion to crotonobetainyl-CoA, no gene assigned.
- L-Carnitine + crotonobetainyl-CoA ⇌ L-Carnitinyl-CoA + crotonobetaine in the cytosol. crotonobetainyl-CoA: carnitine CoA transferase (EC 2.8.3.21), encoded by Escherichia_coli_O104_H4_str_LB226692__.RAST.CDS.612.
- acyl carrier protein + Malonyl-CoA ⇌ CoA + Malonyl-[acyl-carrier protein] in the cytosol. Malonyl Coenzyme A-Acp Transacylase (EC 2.3.1.85), encoded by Escherichia_coli_O104_H4_str_LB226692__.RAST.CDS.4580.